Shewanella_halifaxensis_HAW-EB4_SEED_model (yw595/SEED): Leucine Degradation and HMG-CoA Metabolism
Organism: Shewanella halifaxensis
10 reactions and 13 genes.

- HMG-CoA <-> H2O + 3-Methylglutaconyl-CoA in the cytosol. (S)-3-Hydroxy-3-methylglutaryl-CoA hydro-lyase (EC 4.2.1.18), encoded by peg.2877.
- ATP + H2CO3 + Dimethylacryloyl-CoA <-> ADP + Phosphate + H+ + 3-Methylglutaconyl-CoA in the cytosol. 3-Methylcrotonoyl-CoA:carbon-dioxide ligase (ADP-forming) (EC 6.4.1.4), encoded by peg.2876 and peg.2878.
- 2-Oxoglutarate + L-Leucine <-> L-Glutamate + 4MOP in the cytosol. L-Leucine:2-oxoglutarate aminotransferase (EC 2.6.1.6), encoded by (peg.3906) or (peg.3928).
- H2O + NAD + L-Leucine <-> NADH + NH3 + H+ + 4MOP in the cytosol. L-leucine:NAD+ oxidoreductase(deaminating) (EC 1.4.1.9), encoded by peg.1701.
- TPP + H+ + 4MOP -> CO2 + 3-Methyl-1-hydroxybutyl-TPP in the cytosol. rxn07432 (EC 1.2.4.4), encoded by peg.2216 and peg.2217.
- Lipoamide + 3-Methyl-1-hydroxybutyl-TPP <-> TPP + S-(3-Methylbutanoyl)-dihydrolipoamide-E in the cytosol. rxn07433 (EC 1.2.4.4), encoded by peg.2216 and peg.2217.
- Dihydrolipoamide + Isovaleryl-CoA <-> CoA + S-(3-Methylbutanoyl)-dihydrolipoamide-E in the cytosol. 3-methylbutanoyl-CoA:enzyme N6-(dihydrolipoyl)lysine (EC 2.3.1.168), encoded by peg.2215.
- FAD + Isovaleryl-CoA <-> FADH2 + Dimethylacryloyl-CoA in the cytosol. 3-Methylbutanoyl-CoA:(acceptor) 2,3-oxidoreductase (EC 1.3.99.3), encoded by peg.2875.
- HMG-CoA <-> Acetyl-CoA + Acetoacetate in the cytosol. (S)-3-Hydroxy-3-methylglutaryl-CoA acetoacetate-lyase (EC 4.1.3.4), encoded by peg.2880.
- Succinyl-CoA + Acetoacetate <-> Succinate + Acetoacetyl-CoA in the cytosol. Succinyl-CoA:3-oxo-acid CoA-transferase (EC 2.8.3.5), encoded by peg.2881 and peg.2882.

Genes: peg.2877, peg.2881, peg.2882, peg.3906, peg.3928, peg.2875, peg.1701, peg.2876, peg.2878, peg.2216, peg.2217, peg.2880, peg.2215